Nitrogen cycle - Synechococcus sp. CB0101
KEGG pathway sync01310
Organism: Synechococcus sp. CB0101 (Prokaryotes > Bacteria > Cyanobacteriota > Synechococcus)
Projected from a reference pathway through KEGG orthologs, so not all of it need apply to this organism.
Class: Pathway map

## Assimilatory nitrate reduction, nitrate => ammonia (module M00531, complete in this genome)
Step 1: Nitrate => Nitrite. Nitrite + H2O + 2 Oxidized ferredoxin <=> Nitrate + 2 Reduced ferredoxin (R00791, EC 1.7.7.2). Catalysed by ferredoxin-nitrate reductase: CB0101_07980.
Step 2: Nitrite => Ammonia. Ammonia + 2 H2O + 6 Oxidized ferredoxin <=> Nitrite + 6 Reduced ferredoxin + 6 H+ (R00790, EC 1.7.7.1). Catalysed by ferredoxin-nitrite reductase: CB0101_07940.

## Modules complete in this genome
Assimilatory nitrate reduction, nitrate => ammonia (M00531)
